Path2Models BMID000000142695: Benzoxazinoid biosynthesis
Organism: Ruminococcus champanellensis (strain DSM 18848 / JCM 17042 / 18P13)
1 reaction and 1 gene.
The model assigns no subsystems; reactions are grouped by the KEGG pathway of their KEGG reaction, so a group may be only a fragment of its pathway. Arrows are two-way because the pipeline did not curate directions.

reaction | equation | compartment | EC | gene rule | PMID
MNXR5141_i: (1S,2R)-1-C-(indol-3-yl)glycerol 3-phosphate D-glyceraldehyde-3-phosphate-lyase | indole + D-glyceraldehyde 3-phosphate <=> (1S,2R)-1-C-(indol-3-yl)glycerol 3-phosphate(2-) | intracellular | 4.1.2.8, 4.2.1.20 | trpA | -